One subsystem of AGORA2 Escherichia coli MS 198 1, a genome-scale metabolic model of Escherichia coli MS 198 1, version 2.01: 13 reactions and 20 genes.

reaction | equation | compartment | EC | gene rule | PMID
Alanine Racemase | L-alanine ⇌ D-alanine | cytosol | 5.1.1.1 | 749549.3.853.peg or 749549.3.3675.peg | -
D-alanine--D-alanine ligase (EC 6.3.2.4) | 2 D-alanine + ATP → ADP + D-Alanyl-D-alanine + H+ + phosphate | cytosol | 6.3.2.4 | - | -
D-Amino acid dehydrogenase | D-alanine + FAD + H2O → FADH2 + Ammonium + Pyruvate | cytosol | 1.4.99.1 | HMPREF9552_RS21080 or WP_001266908.1 | -
N-Acetyl-L-Aspartate Amidohydrolase | N-acetyl-L-aspartate(2-) + H2O → Acetate + L-aspartate | cytosol | 3.5.1.15 | HMPREF9552_RS11250 | -
Argininosuccinate Synthase | L-aspartate + ATP + L-citrulline → AMP + N(omega)-(L-Arginino)succinate + H+ + Diphosphate | cytosol | 6.3.4.5 | 749549.3.2052_23.peg | -
Argininosuccinate Lyase | N(omega)-(L-Arginino)succinate ⇌ L-arginine + Fumarate | cytosol | 4.3.2.1 | 749549.3.1087_25.peg or 749549.3.764_26.peg | -
Asparagine Synthase (Glutamine-Hydrolysing) | L-aspartate + ATP + L-glutamine + H2O → AMP + L-asparagine + L-glutamate + H+ + Diphosphate | cytosol | 6.3.5.4 | 749549.3.4816_11.peg | -
L Aspartate ammonia ligase ADP forming | L-aspartate + ATP + Ammonium ⇌ ADP + L-asparagine + H+ + phosphate | cytosol | - | HMPREF9552_RS05855 | -
L-Asparagine Amidohydrolase / Cyanoamino Acid Metabolism / Nitrogen Metabolism Ec:3.5.1.1 Ec:3.5.1.38 | L-asparagine + H2O → L-aspartate + Ammonium | cytosol | 3.5.1.38 | 749549.3.1680_15.peg or 749549.3.3034_16.peg | -
asparagine synthetase | L-aspartate + ATP + Ammonium → AMP + L-asparagine + H+ + Diphosphate | cytosol | 6.3.1.1 | 749549.3.402.peg | -
L-aspartase | L-aspartate → Fumarate + Ammonium | cytosol | 4.3.1.1 | HMPREF9552_RS08560 or WP_000069437.1 | -
Aspartate Transaminase | 2-Oxoglutarate + L-aspartate ⇌ L-glutamate + Oxaloacetate | cytosol | 2.6.1.1 | 749549.3.2639.peg or 749549.3.3883.peg or 749549.3.5291.peg | -
threo-3-hydroxy-L-aspartate ammonia-lyase | threo-3-Hydroxy-L-aspartate ⇌ Ammonium + Oxaloacetate | cytosol | - | WP_000695027.1 or HMPREF9552_RS04200 | -

Genes: 749549.3.853.peg, 749549.3.3675.peg, 749549.3.1087_25.peg, 749549.3.764_26.peg, 749549.3.2052_23.peg, 749549.3.4816_11.peg, 749549.3.402.peg, HMPREF9552_RS05855, HMPREF9552_RS08560, WP_000069437.1, 749549.3.2639.peg, 749549.3.3883.peg, 749549.3.5291.peg, HMPREF9552_RS21080, WP_001266908.1, HMPREF9552_RS11250, WP_000695027.1, HMPREF9552_RS04200, 749549.3.1680_15.peg, 749549.3.3034_16.peg

Subsystem: Alanine and aspartate metabolism